Pathway: Metabolic pathways - Aedes albopictus (Asian tiger mosquito) (part 8 of 10)
KEGG pathway aalb01100
Organism: Aedes albopictus (Asian tiger mosquito) (Eukaryotes > Animals > Insects > Diptera)
The steps and any description are KEGG's general ones. This genome's genes are matched to them by orthology.

## Further reactions
- Androstenedione <=> 5alpha-Androstane-3,17-dione. 5alpha-Androstane-3,17-dione + NADP+ <=> Androstenedione + NADPH + H+ (R10242, EC 1.3.1.22). Catalysed by 3-oxo-5-alpha-steroid 4-dehydrogenase 3 / polyprenol reductase: 109622565.
- Androsterone <=> Androsterone glucuronide. Androsterone + UDP-glucuronate <=> Androsterone glucuronide + UDP (R02478, EC 2.4.1.17). Catalysed by glucuronosyltransferase: 109397292, 109398287, 109398841, 109410283, 109410284, 109410290, 109417021, 109422421, 109423216, 109424170, 109426253, 109426255, 109426259, 109426260, 109426261, 109428084, 109429036, 109429037, 109429175, 109429550, 109429787, 109429923, 109430774, 109430808, 109622501, 115254532, 115254533, 115255070, 115255075, 115255433, 115266639, 115266666, 115267827, 115269590.
- Estrone <=> Estrone 3-sulfate. 3'-Phosphoadenylyl sulfate + Estrone <=> Adenosine 3',5'-bisphosphate + Estrone 3-sulfate (R02350, EC 2.8.2.4). Catalysed by estrone sulfotransferase: 109400398.
- Estrone <=> Estradiol-17beta. Estradiol-17beta + NAD+ <=> Estrone + NADH + H+ (R02352, EC 1.1.1.62). Catalysed by 17beta-estradiol 17-dehydrogenase / very-long-chain 3-oxoacyl-CoA reductase: 109411854, 109413936, 109417637, 109421806, 109622045, 109622076, 115253770, 115255419, 115259460, 115259476, 115266503; 17beta-estradiol 17-dehydrogenase / 3alpha(17beta)-hydroxysteroid dehydrogenase (NAD+) / 3-oxoacyl-[acyl-carrier protein] reductase alpha subunit: 109400996, 109408221.
- Estriol <=> 16alpha-Hydroxyestrone. Estriol + NAD+ <=> 16alpha-Hydroxyestrone + NADH + H+ (R04681, EC 1.1.1.62). Catalysed by 17beta-estradiol 17-dehydrogenase / very-long-chain 3-oxoacyl-CoA reductase: 109411854, 109413936, 109417637, 109421806, 109622045, 109622076, 115253770, 115255419, 115259460, 115259476, 115266503; 17beta-estradiol 17-dehydrogenase / 3alpha(17beta)-hydroxysteroid dehydrogenase (NAD+) / 3-oxoacyl-[acyl-carrier protein] reductase alpha subunit: 109400996, 109408221.
- Estriol <=> 16alpha-Hydroxyestrone. Estriol + NADP+ <=> 16alpha-Hydroxyestrone + NADPH + H+ (R04682, EC 1.1.1.62). Catalysed by 17beta-estradiol 17-dehydrogenase / very-long-chain 3-oxoacyl-CoA reductase: 109411854, 109413936, 109417637, 109421806, 109622045, 109622076, 115253770, 115255419, 115259460, 115259476, 115266503; 17beta-estradiol 17-dehydrogenase / 3alpha(17beta)-hydroxysteroid dehydrogenase (NAD+) / 3-oxoacyl-[acyl-carrier protein] reductase alpha subunit: 109400996, 109408221.
- Estrone <=> Estradiol-17beta. Estradiol-17beta + NADP+ <=> Estrone + NADPH + H+ (R02353, EC 1.1.1.62). Catalysed by 17beta-estradiol 17-dehydrogenase / very-long-chain 3-oxoacyl-CoA reductase: 109411854, 109413936, 109417637, 109421806, 109622045, 109622076, 115253770, 115255419, 115259460, 115259476, 115266503; 17beta-estradiol 17-dehydrogenase / 3alpha(17beta)-hydroxysteroid dehydrogenase (NAD+) / 3-oxoacyl-[acyl-carrier protein] reductase alpha subunit: 109400996, 109408221.
- Thymidine <=> dTMP. ATP + Thymidine <=> ADP + dTMP (R01567, EC 2.7.1.145). Catalysed by deoxynucleoside kinase: 109405935, 109417111, 115266522.
- Thymidine <=> dTMP. dTMP + H2O <=> Thymidine + Orthophosphate (R01569, EC 3.1.3.5, 3.1.3.89). Catalysed by 5'-nucleotidase: Nt5b, 109423298; 5'-deoxynucleotidase: 109404738, 109414417; 5'-nucleotidase: 109410908, 109411150.
- Biotin <=> Biotinyl-5'-AMP. ATP + Biotin <=> Diphosphate + Biotinyl-5'-AMP (R01074, EC 6.3.4.10, 6.3.4.11, 6.3.4.15, 6.3.4.9). Catalysed by biotin---protein ligase: Hcs (109404810).
- Biotinyl-5'-AMP <=> Holo-[carboxylase]. Biotinyl-5'-AMP + Apo-[carboxylase] <=> AMP + Holo-[carboxylase] (R05145, EC 6.3.4.10, 6.3.4.11, 6.3.4.15, 6.3.4.9). Catalysed by biotin---protein ligase: Hcs.
- HCO3- <=> CO2. HCO3- + H+ <=> CO2 + H2O (R10092, EC 4.2.1.1). Catalysed by carbonic anhydrase: 109411807, CAH1 (109412353), 109416188, 109418435, CAH2 (109419671), 109426164, 109426878, CAH7 (109427544), 109427545, 109431118, 109622453, 115256411, 115256594, 115256617, 115269374, 115270953; carbonic anhydrase: 109405056, CAHbeta (109621877); carbonic anhydrase 2: 109622044.
- Starch <=> Dextrin. Starch <=> Dextrin + Maltose (R02112, EC 3.2.1.1). Catalysed by alpha-amylase: 109397254, 109397255, 109397257, 109412270, 109423228, 109423229, 109423230, 109425750, 109426588, 115253465, 115260060, 115262214, 115262216, 115263682, 115270972.
- Maltodextrin <=> Maltose. Maltodextrin + H2O <=> Maltose (R11262, EC 3.2.1.1). Catalysed by alpha-amylase: 109397254, 109397255, 109397257, 109412270, 109423228, 109423229, 109423230, 109425750, 109426588, 115253465, 115260060, 115262214, 115262216, 115263682, 115270972.
- Maltose <=> D-Glucose. Maltose + H2O <=> 2 D-Glucose (R00028, EC 3.2.1.20). Catalysed by alpha-glucosidase: 109398596, 109399585, 109400930, 109410901, 109410996, 109418328, 109418348, 109422823, 109426035, 109426037, 115254235; lysosomal alpha-glucosidase: 109418271, 109428050.
- S-Adenosyl-L-homocysteine <=> S-Adenosyl-L-methionine. S-Adenosyl-L-methionine + Glycine <=> S-Adenosyl-L-homocysteine + Sarcosine (R00367, EC 2.1.1.20). Catalysed by glycine N-methyltransferase: 109405766, 109430495.
- 6-Pyruvoyltetrahydropterin <=> 6-Lactoyl-5,6,7,8-tetrahydropterin. 6-Lactoyl-5,6,7,8-tetrahydropterin + NADP+ <=> 6-Pyruvoyltetrahydropterin + NADPH + H+ (R04285, EC 1.1.1.21). Catalysed by aldehyde reductase: 109407627, 109407628, 109407629, 109407632, 109409173, 109421056, 109425949, 109425952, 109425953, 109425955, 115256950, 115256951, 115256953.
- 6-Lactoyl-5,6,7,8-tetrahydropterin <=> Tetrahydrobiopterin. Tetrahydrobiopterin + NADP+ <=> 6-Lactoyl-5,6,7,8-tetrahydropterin + NADPH + H+ (R01813, EC 1.1.1.153). Catalysed by sepiapterin reductase: 109401716.
- Tetrahydrobiopterin <=> Dihydrobiopterin. Dihydrobiopterin + NADH + H+ <=> Tetrahydrobiopterin + NAD+ (R01793, EC 1.5.1.34). Catalysed by dihydropteridine reductase: Dhpr (109414165), 115257206.
- 7,8-Dihydrobiopterin <=> Sepiapterin. 7,8-Dihydrobiopterin + NADP+ <=> Sepiapterin + NADPH + H+ (R02975, EC 1.1.1.153). Catalysed by sepiapterin reductase: 109401716.
- Tetrahydrobiopterin <=> Dihydrobiopterin. Dihydrobiopterin + NADPH + H+ <=> Tetrahydrobiopterin + NADP+ (R01794, EC 1.5.1.34). Catalysed by dihydropteridine reductase: Dhpr, 115257206.
- Tetrahydrobiopterin <=> 4a-Hydroxytetrahydrobiopterin. L-Phenylalanine + Tetrahydrobiopterin + Oxygen <=> L-Tyrosine + 4a-Hydroxytetrahydrobiopterin (R07211, EC 1.14.16.1). Catalysed by phenylalanine-4-hydroxylase: 109409768, 109432290.
- 4a-Hydroxytetrahydrobiopterin <=> Dihydrobiopterin. 4a-Hydroxytetrahydrobiopterin <=> Dihydrobiopterin + H2O (R04734, EC 4.2.1.96). Catalysed by 4a-hydroxytetrahydrobiopterin dehydratase: 109403525, Pcd (109422943).
- Tetrahydrobiopterin <=> 4a-Hydroxytetrahydrobiopterin. L-Tyrosine + Tetrahydrobiopterin + Oxygen <=> 3,4-Dihydroxy-L-phenylalanine + 4a-Hydroxytetrahydrobiopterin (R07212, EC 1.14.16.2). Catalysed by tyrosine 3-monooxygenase: ple.
- Tetrahydrobiopterin <=> 4a-Hydroxytetrahydrobiopterin. L-Tryptophan + Tetrahydrobiopterin + Oxygen <=> 5-Hydroxy-L-tryptophan + 4a-Hydroxytetrahydrobiopterin (R07213, EC 1.14.16.4). Catalysed by tryptophan 5-monooxygenase: Trhn.
- Tetrahydrobiopterin <=> 6-(1'-Hydroxy-2'-oxopropyl)-tetrahydropterin. Tetrahydrobiopterin + NADP+ <=> 6-(1'-Hydroxy-2'-oxopropyl)-tetrahydropterin + NADPH + H+ (R11764, EC 1.1.1.21). Catalysed by aldehyde reductase: 109407627, 109407628, 109407629, 109407632, 109409173, 109421056, 109425949, 109425952, 109425953, 109425955, 115256950, 115256951, 115256953.
- 6-(1'-Hydroxy-2'-oxopropyl)-tetrahydropterin <=> 6-Pyruvoyltetrahydropterin. 6-(1'-Hydroxy-2'-oxopropyl)-tetrahydropterin + NADP+ <=> 6-Pyruvoyltetrahydropterin + NADPH + H+ (R11763, EC 1.1.1.153). Catalysed by sepiapterin reductase: 109401716.
- Tetrahydrobiopterin <=> 7,8-Dihydrobiopterin. Tetrahydrobiopterin + NADP+ <=> 7,8-Dihydrobiopterin + NADPH + H+ (R11765, EC 1.5.1.3). Catalysed by dihydrofolate reductase: 109414458, Dhfr, 115253494.
- N-Acetylneuraminate <=> N-Acetyl-D-mannosamine. N-Acetylneuraminate <=> N-Acetyl-D-mannosamine + Pyruvate (R01811, EC 4.1.3.3). Catalysed by N-acetylneuraminate lyase: 109409320, 115259985.
- Tyramine <=> 4-Hydroxyphenylacetaldehyde. Tyramine + H2O + Oxygen <=> 4-Hydroxyphenylacetaldehyde + Ammonia + Hydrogen peroxide (R02382, EC 1.4.3.4). Catalysed by monoamine oxidase: shps, 115267984.
- Very-long-chain acyl-CoA <=> Very-long-chain trans-2,3-dehydroacyl-CoA. Very-long-chain acyl-CoA + NADP+ <=> Very-long-chain trans-2,3-dehydroacyl-CoA + NADPH + H+ (R10828, EC 1.3.1.93). Catalysed by very-long-chain enoyl-CoA reductase: 109418540, Sc2 (115257884).
- Sphinganine <=> Sphinganine 1-phosphate. ATP + Sphinganine <=> ADP + Sphinganine 1-phosphate (R02976, EC 2.7.1.91). Catalysed by sphingosine kinase: 109426849.
- Sphinganine 1-phosphate <=> Ethanolamine phosphate. Sphinganine 1-phosphate <=> Ethanolamine phosphate + Hexadecanal (R02464, EC 4.1.2.27). Catalysed by sphinganine-1-phosphate aldolase: 109430336.
- Ethanolamine phosphate <=> Acetaldehyde. Ethanolamine phosphate + H2O <=> Acetaldehyde + Ammonia + Orthophosphate (R00748, EC 4.2.3.2). Catalysed by ethanolamine-phosphate phospho-lyase: 109421834, 109422780, 115253777.
- Sphinganine <=> Dihydroceramide. Dihydroceramide + H2O <=> Fatty acid + Sphinganine (R06518, EC 3.5.1.23). Catalysed by neutral ceramidase: 109425173, CDase, 115253810.
- Sphinganine <=> Sphinganine 1-phosphate. Sphinganine 1-phosphate + H2O <=> Sphinganine + Orthophosphate (R06520, EC 3.1.3.4). Catalysed by phospholipid phosphatase: 109416497, 109416684, 109427882, 109428194, 115266598; sphingosine-1-phosphate phosphatase 1: 109419577.
- Phytosphingosine <=> Phytoceramide. Phytoceramide + H2O <=> Fatty acid + Phytosphingosine (R06528, EC 3.5.1.23). Catalysed by neutral ceramidase: 109425173, CDase, 115253810.
- N-Acylsphingosine <=> Ceramide 1-phosphate. ATP + N-Acylsphingosine <=> ADP + Ceramide 1-phosphate (R01495, EC 2.7.1.138). Catalysed by ceramide kinase: 109405947, 109406925.
- N-Acylsphingosine <=> Sphingosine. Acyl-CoA + Sphingosine <=> CoA + N-Acylsphingosine (R01496, EC 2.3.1.291). Catalysed by sphingoid base N-palmitoyltransferase: 109432412.
- Sphingosine <=> Sphingosine 1-phosphate. Sphingosine 1-phosphate + H2O <=> Sphingosine + Orthophosphate (R06521, EC 3.1.3.4). Catalysed by phospholipid phosphatase: 109416497, 109416684, 109427882, 109428194, 115266598; sphingosine-1-phosphate phosphatase 1: 109419577.
- N-Acylsphingosine <=> Glucosylceramide. Glucosylceramide + H2O <=> D-Glucose + N-Acylsphingosine (R01498, EC 3.2.1.45). Catalysed by glucosylceramidase: 109406224; non-lysosomal glucosylceramidase: 109401399, 109432905.
- N-Acylsphingosine <=> Sphingomyelin. Sphingomyelin + H2O <=> N-Acylsphingosine + Choline phosphate (R02541, EC 3.1.4.12). Catalysed by sphingomyelin phosphodiesterase: 109399584, 109414070, 109414072, 109414073, 115256093, 115256103, 115256106, 115256113, 115256115; sphingomyelin phosphodiesterase 2: nSMase (109421461); sphingomyelin phosphodiesterase 4: 109397594, 115264457.
- N-Acylsphingosine <=> Ceramide 1-phosphate. Ceramide 1-phosphate + H2O <=> N-Acylsphingosine + Orthophosphate (R06522, EC 3.1.3.4). Catalysed by phospholipid phosphatase: 109416497, 109416684, 109427882, 109428194, 115266598; sphingosine-1-phosphate phosphatase 1: 109419577.
- N-Acylsphingosine <=> Sphingomyelin. N-Acylsphingosine + Phosphatidylcholine <=> Sphingomyelin + 1,2-Diacyl-sn-glycerol (R08969, EC 2.7.8.27). Catalysed by sphingomyelin synthase / ceramide phosphoethanolamine synthase / phosphatidylethanolamine phospholipase C: 109419759, 115253700.
- S-(Hydroxymethyl)glutathione <=> S-Formylglutathione. S-(Hydroxymethyl)glutathione + NAD+ <=> S-Formylglutathione + NADH + H+ (R06983, EC 1.1.1.284). Catalysed by S-(hydroxymethyl)glutathione dehydrogenase / alcohol dehydrogenase: Fdh, 109405691, 109405911.
- S-Formylglutathione <=> Formate. S-Formylglutathione + H2O <=> Formate + Glutathione (R00527, EC 3.1.2.12). Catalysed by S-formylglutathione hydrolase: 109410375.
- (GlcNAc)2 (Man)5 (Asn)1 <=> (GlcNAc)3 (Man)5 (Asn)1. UDP-N-acetyl-D-glucosamine + G00012 <=> UDP + G00013 (R05983, EC 2.4.1.101). Catalysed by alpha-1,3-mannosyl-glycoprotein beta-1,2-N-acetylglucosaminyltransferase: 109399522.
- (GalNAc)2 (GlcA)1 (S)2 <=> DWA-2. G12336 + H2O <=> DWA-2 + N-Acetylgalactosamine 4-sulfate (R07825, EC 3.2.1.35). Catalysed by hyaluronoglucosaminidase: 109401309.
- Molybdoenzyme molybdenum cofactor <=> Thio-molybdenum cofactor. Molybdoenzyme molybdenum cofactor + L-Cysteine + Reduced acceptor + H+ <=> Thio-molybdenum cofactor + L-Alanine + H2O + Acceptor (R11583, EC 2.8.1.9). Catalysed by molybdenum cofactor sulfurtransferase: 109415228, 109415232, 109428357, 115256654.
- Dopamine <=> 3,4-Dihydroxyphenylacetaldehyde. Dopamine + H2O + Oxygen <=> 3,4-Dihydroxyphenylacetaldehyde + Ammonia + Hydrogen peroxide (R04300, EC 1.4.3.4). Catalysed by monoamine oxidase: shps, 115267984.
- 3-Methoxytyramine <=> 3-Methoxy-4-hydroxyphenylacetaldehyde. 3-Methoxytyramine + H2O + Oxygen <=> 3-Methoxy-4-hydroxyphenylacetaldehyde + Hydrogen peroxide + Ammonia (R04890, EC 1.4.3.4). Catalysed by monoamine oxidase: shps, 115267984.
- 3-Methoxy-4-hydroxyphenylacetaldehyde <=> Homovanillate. 3-Methoxy-4-hydroxyphenylacetaldehyde + NAD+ + H2O <=> Homovanillate + NADH + H+ (R04888, EC 1.2.1.5). Catalysed by aldehyde dehydrogenase (NAD(P)+): 109423814.
- 3-Methoxy-4-hydroxyphenylacetaldehyde <=> Homovanillate. 3-Methoxy-4-hydroxyphenylacetaldehyde + NADP+ + H2O <=> Homovanillate + NADPH + H+ (R04889, EC 1.2.1.5). Catalysed by aldehyde dehydrogenase (NAD(P)+): 109423814.
- gamma-L-Glutamyl-L-cysteine <=> 5-Oxoproline + L-Cysteine (R02743, EC 4.3.2.9). Catalysed by gamma-glutamylcyclotransferase: 109405475.
- 5-Oxoproline <=> L-Glutamate. ATP + 5-Oxoproline + 2 H2O <=> ADP + Orthophosphate + L-Glutamate (R00251, EC 3.5.2.9). Catalysed by 5-oxoprolinase (ATP-hydrolysing): 109421745.
- Propanoate <=> Propanoyl-CoA. ATP + Propanoate + CoA <=> AMP + Diphosphate + Propanoyl-CoA (R00925, EC 6.2.1.1, 6.2.1.17). Catalysed by acetyl-CoA synthetase: 109399412, AcCoAS; propionyl-CoA synthetase: 109432823.
- D-Tagatose 6-phosphate <=> D-Tagatose 1,6-bisphosphate. D-Tagatose 6-phosphate + ATP <=> D-Tagatose 1,6-bisphosphate + ADP (R03236, EC 2.7.1.11). Catalysed by 6-phosphofructokinase 1: 109423326.
- D-Tagatose 6-phosphate <=> D-Tagatose 1,6-bisphosphate. CTP + D-Tagatose 6-phosphate <=> CDP + D-Tagatose 1,6-bisphosphate (R03237, EC 2.7.1.11). Catalysed by 6-phosphofructokinase 1: 109423326.
- D-Tagatose 6-phosphate <=> D-Tagatose 1,6-bisphosphate. UTP + D-Tagatose 6-phosphate <=> UDP + D-Tagatose 1,6-bisphosphate (R03238, EC 2.7.1.11). Catalysed by 6-phosphofructokinase 1: 109423326.
- D-Tagatose 6-phosphate <=> D-Tagatose 1,6-bisphosphate. ITP + D-Tagatose 6-phosphate <=> IDP + D-Tagatose 1,6-bisphosphate (R03239, EC 2.7.1.11). Catalysed by 6-phosphofructokinase 1: 109423326.
- D-myo-Inositol 1,4,5-trisphosphate <=> 1D-myo-Inositol 1,4-bisphosphate. D-myo-Inositol 1,4,5-trisphosphate + H2O <=> 1D-myo-Inositol 1,4-bisphosphate + Orthophosphate (R03394, EC 3.1.3.56). Catalysed by inositol polyphosphate 5-phosphatase INPP5A: 5PtaseI; inositol polyphosphate 5-phosphatase INPP5J/K: 109408991, 109426510, 115256007.
- 1D-myo-Inositol 1,4-bisphosphate <=> myo-Inositol 4-phosphate. 1D-myo-Inositol 1,4-bisphosphate + H2O <=> myo-Inositol 4-phosphate + Orthophosphate (R03393, EC 3.1.3.57). Catalysed by inositol polyphosphate 1-phosphatase: 109405391, Ipp.
- myo-Inositol 4-phosphate <=> myo-Inositol. myo-Inositol 4-phosphate + H2O <=> myo-Inositol + Orthophosphate (R01186, EC 3.1.3.25). Catalysed by myo-inositol-1(or 4)-monophosphatase: 109399434, 109400760, 109428933, 115258132.
- D-myo-Inositol 1,4,5-trisphosphate <=> 1D-myo-Inositol 1,3,4,5-tetrakisphosphate. 1D-myo-Inositol 1,3,4,5-tetrakisphosphate + H2O <=> D-myo-Inositol 1,4,5-trisphosphate + Orthophosphate (R03434, EC 3.1.3.62). Catalysed by multiple inositol-polyphosphate phosphatase / 2,3-bisphosphoglycerate 3-phosphatase: 109412121, 109417626, Mipp2, 115253446.
- D-myo-Inositol 1,4,5-trisphosphate <=> 1D-myo-Inositol 1,4,5,6-tetrakisphosphate. ATP + D-myo-Inositol 1,4,5-trisphosphate <=> ADP + 1D-myo-Inositol 1,4,5,6-tetrakisphosphate (R05800, EC 2.7.1.151). Catalysed by inositol-polyphosphate multikinase: Ipk2.
- 1D-myo-Inositol 1,4,5,6-tetrakisphosphate <=> 1D-myo-Inositol 1,3,4,5,6-pentakisphosphate. ATP + 1D-myo-Inositol 1,4,5,6-tetrakisphosphate <=> ADP + 1D-myo-Inositol 1,3,4,5,6-pentakisphosphate (R05801, EC 2.7.1.151). Catalysed by inositol-polyphosphate multikinase: Ipk2.
- 4-Aminobutyraldehyde <=> 4-Aminobutanoate. 4-Aminobutyraldehyde + NADP+ + H2O <=> 4-Aminobutanoate + NADPH + H+ (R01986, EC 1.2.1.3). Catalysed by aldehyde dehydrogenase (NAD+): 109398248, 109400992, Aldh, 109416171, 109423816, 109430634, 115255015; aldehyde dehydrogenase family 7 member A1: Aldh7A1.
- 4-Aminobutyraldehyde <=> 4-Aminobutanoate. 4-Aminobutyraldehyde + NAD+ + H2O <=> 4-Aminobutanoate + NADH + H+ (R02549, EC 1.2.1.3). Catalysed by aldehyde dehydrogenase (NAD+): 109398248, 109400992, Aldh, 109416171, 109423816, 109430634, 115255015; aldehyde dehydrogenase family 7 member A1: Aldh7A1.
- Putrescine <=> N-Acetylputrescine. Acetyl-CoA + Putrescine <=> CoA + N-Acetylputrescine (R01154, EC 2.3.1.57). Catalysed by diamine N-acetyltransferase: 109402793, 109422585.
- Spermidine <=> Spermine. S-Adenosylmethioninamine + Spermidine <=> 5'-Methylthioadenosine + Spermine (R02869, EC 2.5.1.22). Catalysed by spermine synthase: 109423788, Sms (109430626).
- 5-Hydroxy-N-formylkynurenine <=> 5-Hydroxykynurenine. 5-Hydroxy-N-formylkynurenine + H2O <=> 5-Hydroxykynurenine + Formate (R04911, EC 3.5.1.9). Catalysed by arylformamidase: 109408550, 109429595.
- L-Noradrenaline <=> 3,4-Dihydroxymandelaldehyde. L-Noradrenaline + H2O + Oxygen <=> 3,4-Dihydroxymandelaldehyde + Ammonia + Hydrogen peroxide (R02532, EC 1.4.3.4). Catalysed by monoamine oxidase: shps, 115267984.
- 3,4-Dihydroxymandelaldehyde <=> L-Adrenaline. L-Adrenaline + H2O + Oxygen <=> 3,4-Dihydroxymandelaldehyde + Methylamine + Hydrogen peroxide (R02919, EC 1.4.3.4). Catalysed by monoamine oxidase: shps, 115267984.
- L-Metanephrine <=> 3-Methoxy-4-hydroxyphenylglycolaldehyde. L-Metanephrine + H2O + Oxygen <=> 3-Methoxy-4-hydroxyphenylglycolaldehyde + Hydrogen peroxide + Methylamine (R04894, EC 1.4.3.4). Catalysed by monoamine oxidase: shps, 115267984.
- 3-Methoxy-4-hydroxyphenylglycolaldehyde <=> 3-Methoxy-4-hydroxymandelate. 3-Methoxy-4-hydroxyphenylglycolaldehyde + NAD+ + H2O <=> 3-Methoxy-4-hydroxymandelate + NADH + H+ (R04891, EC 1.2.1.5). Catalysed by aldehyde dehydrogenase (NAD(P)+): 109423814.
- 3-Methoxy-4-hydroxyphenylglycolaldehyde <=> 3-Methoxy-4-hydroxymandelate. 3-Methoxy-4-hydroxyphenylglycolaldehyde + NADP+ + H2O <=> 3-Methoxy-4-hydroxymandelate + NADPH + H+ (R04892, EC 1.2.1.5). Catalysed by aldehyde dehydrogenase (NAD(P)+): 109423814.
- 3,4-Dihydroxymandelaldehyde <=> 3,4-Dihydroxyphenylethyleneglycol. 3,4-Dihydroxyphenylethyleneglycol + NAD+ <=> 3,4-Dihydroxymandelaldehyde + NADH + H+ (R04880, EC 1.1.1.1). Catalysed by S-(hydroxymethyl)glutathione dehydrogenase / alcohol dehydrogenase: Fdh, 109405691, 109405911.
- 3,4-Dihydroxymandelaldehyde <=> 3,4-Dihydroxymandelate. 3,4-Dihydroxymandelaldehyde + NAD+ + H2O <=> 3,4-Dihydroxymandelate + NADH + H+ (R04882, EC 1.2.1.5). Catalysed by aldehyde dehydrogenase (NAD(P)+): 109423814.
- 3,4-Dihydroxymandelaldehyde <=> 3,4-Dihydroxymandelate. 3,4-Dihydroxymandelaldehyde + NADP+ + H2O <=> 3,4-Dihydroxymandelate + NADPH + H+ (R04883, EC 1.2.1.5). Catalysed by aldehyde dehydrogenase (NAD(P)+): 109423814.
- L-Normetanephrine <=> 3-Methoxy-4-hydroxyphenylglycolaldehyde. L-Normetanephrine + H2O + Oxygen <=> 3-Methoxy-4-hydroxyphenylglycolaldehyde + Ammonia + Hydrogen peroxide (R04893, EC 1.4.3.4). Catalysed by monoamine oxidase: shps, 115267984.
- L-Glutamate 5-semialdehyde <=> L-Glutamate. L-Glutamate 5-semialdehyde + NAD+ + H2O <=> L-Glutamate + NADH + H+ (R00245, EC 1.2.1.88). Catalysed by 1-pyrroline-5-carboxylate dehydrogenase: 109398219, P5CDh1.
- 3'-Phosphoadenylyl sulfate <=> Adenylyl sulfate. 3'-Phosphoadenylyl sulfate + H2O <=> Adenylyl sulfate + Orthophosphate (R00508, EC 3.1.3.7). Catalysed by 3'(2'), 5'-bisphosphate nucleotidase: 109414612; Golgi-resident PAP phosphatase: 109412116, 109430970.
- D-Galactose <=> Galactitol. D-Galactose + NADH + H+ <=> Galactitol + NAD+ (R01093, EC 1.1.1.21). Catalysed by aldehyde reductase: 109407627, 109407628, 109407629, 109407632, 109409173, 109421056, 109425949, 109425952, 109425953, 109425955, 115256950, 115256951, 115256953.
- D-Galactose <=> Galactitol. D-Galactose + NADPH + H+ <=> Galactitol + NADP+ (R01095, EC 1.1.1.21). Catalysed by aldehyde reductase: 109407627, 109407628, 109407629, 109407632, 109409173, 109421056, 109425949, 109425952, 109425953, 109425955, 115256950, 115256951, 115256953.
- Lactose <=> alpha-D-Glucose + D-Galactose. Lactose + H2O <=> alpha-D-Glucose + D-Galactose (R01678, EC 3.2.1.23). Catalysed by beta-galactosidase: 109412094, 109412097, 109427342, 109427354.
- 1-Alkyl-2-acylglycerol <=> 1-Alkyl-2-acylglycerophosphoethanolamine. CDP-ethanolamine + 1-Alkyl-2-acylglycerol <=> CMP + 1-Alkyl-2-acylglycerophosphoethanolamine (R06364, EC 2.7.8.1). Catalysed by ethanolaminephosphotransferase: 109412372, 109414304, 115258575; choline/ethanolamine phosphotransferase: bbc, 115254120.
- sn-Glycerol 3-phosphate <=> Glycerone phosphate. sn-Glycerol 3-phosphate + NAD+ <=> Glycerone phosphate + NADH + H+ (R00842, EC 1.1.1.8). Catalysed by glycerol-3-phosphate dehydrogenase (NAD+): 109622496.
- sn-Glycerol 3-phosphate <=> Glycerol. ATP + Glycerol <=> ADP + sn-Glycerol 3-phosphate (R00847, EC 2.7.1.30). Catalysed by glycerol kinase: 109404016, Gk1 (109410794), 109418310, 109428086, 109432053, 115262160.
- sn-Glycerol 3-phosphate <=> Glycerone phosphate. sn-Glycerol 3-phosphate + FAD <=> Glycerone phosphate + FADH2 (R00848, EC 1.1.5.3). Catalysed by glycerol-3-phosphate dehydrogenase: Gpo1 (109404865), 109414516.
- Acylglycerone phosphate <=> O-Alkylglycerone phosphate. Acylglycerone phosphate + Long-chain alcohol <=> O-Alkylglycerone phosphate + Long-chain acid anion (R04311, EC 2.5.1.26). Catalysed by alkyldihydroxyacetonephosphate synthase: 109416370, 109416371, 109416372, 109416395, 109430045, 109430046, Agps (115263411), 115263417, 115267355, 115267380.
- 1-Alkyl-2-acetyl-sn-glycerol <=> 2-Acetyl-1-alkyl-sn-glycero-3-phosphocholine. CDP-choline + 1-Alkyl-2-acetyl-sn-glycerol <=> CMP + 2-Acetyl-1-alkyl-sn-glycero-3-phosphocholine (R04321, EC 2.7.8.2). Catalysed by choline/ethanolamine phosphotransferase: bbc, 115254120.
- 2-Acetyl-1-alkyl-sn-glycero-3-phosphocholine <=> 1-Organyl-2-lyso-sn-glycero-3-phosphocholine. Acetyl-CoA + 1-Organyl-2-lyso-sn-glycero-3-phosphocholine <=> CoA + 2-Acetyl-1-alkyl-sn-glycero-3-phosphocholine (R03437, EC 2.3.1.67). Catalysed by lysophosphatidylcholine acyltransferase / lyso-PAF acetyltransferase: LPCAT (109403566), 109422969.
- 1-Organyl-2-lyso-sn-glycero-3-phosphocholine <=> 1-Radyl-2-acyl-sn-glycero-3-phosphocholine. Acyl-CoA + 1-Organyl-2-lyso-sn-glycero-3-phosphocholine <=> CoA + 1-Radyl-2-acyl-sn-glycero-3-phosphocholine (R03438, EC 2.3.1.23). Catalysed by lysophosphatidylcholine acyltransferase / lyso-PAF acetyltransferase: LPCAT, 109422969.
- 1-Organyl-2-lyso-sn-glycero-3-phosphocholine <=> 1-Radyl-2-acyl-sn-glycero-3-phosphocholine. 1-Radyl-2-acyl-sn-glycero-3-phosphocholine + H2O <=> 1-Organyl-2-lyso-sn-glycero-3-phosphocholine + Carboxylate (R07387, EC 3.1.1.4). Catalysed by secretory phospholipase A2: 109397779, 109401218, 109401550, 109402893, 109419481, 109427515, 109429098, 109623381, GXIVsPLA2, 115257750, 115257751, 115264855, 115269384; calcium-independent phospholipase A2: 109407924, iPLA2-VIA.
- 2-Acetyl-1-alkyl-sn-glycero-3-phosphocholine <=> 1-Organyl-2-lyso-sn-glycero-3-phosphocholine. 2-Acetyl-1-alkyl-sn-glycero-3-phosphocholine + H2O <=> 1-Organyl-2-lyso-sn-glycero-3-phosphocholine + Acetate (R04452, EC 3.1.1.47). Catalysed by platelet-activating factor acetylhydrolase IB subunit alpha: Lis-1 (109405798); platelet-activating factor acetylhydrolase IB subunit beta/gamma: 109416226, 109424609, 115263570.
- 1,2-Diacyl-sn-glycerol <=> Phosphatidate. ATP + 1,2-Diacyl-sn-glycerol <=> ADP + Phosphatidate (R02240, EC 2.7.1.107). Catalysed by diacylglycerol kinase (ATP): Dgkepsilon (109403672), Dgk (109403681), 109407968, 109407976, 109415607, 109416435, 109416447, rdgA (109424776), 115259508, 115260855.
- N-Acetyl-D-glucosamine 6-phosphate <=> D-Glucosamine 6-phosphate. N-Acetyl-D-glucosamine 6-phosphate + H2O <=> D-Glucosamine 6-phosphate + Acetate (R02059, EC 3.5.1.25). Catalysed by N-acetylglucosamine-6-phosphate deacetylase: 109432171.
- cis-4-Hydroxy-D-proline <=> 1-Pyrroline-4-hydroxy-2-carboxylate. cis-4-Hydroxy-D-proline + Oxygen <=> 1-Pyrroline-4-hydroxy-2-carboxylate + Hydrogen peroxide (R04221, EC 1.4.3.3). Catalysed by D-amino-acid oxidase: 109409546, 109423386, 109423387, Daao2, 115268049.
- 3-(Methylthio)propanoate <=> 1,2-Dihydroxy-5-(methylthio)pent-1-en-3-one. 1,2-Dihydroxy-5-(methylthio)pent-1-en-3-one + Oxygen <=> 3-(Methylthio)propanoate + Formate + CO (R07363, EC 1.13.11.53). Catalysed by 1,2-dihydroxy-3-keto-5-methylthiopentene dioxygenase: Adi1.
- Phytic acid <=> 1-Diphosinositol pentakisphosphate. ATP + Phytic acid <=> ADP + 1-Diphosinositol pentakisphosphate (R05799, EC 2.7.4.24). Catalysed by inositol-hexakisphosphate/diphosphoinositol-pentakisphosphate 1-kinase: 109427426, 115253813.
- 1-Diphosinositol pentakisphosphate <=> 1D-myo-Inositol 1,5-bis(diphosphate) 2,3,4,6-tetrakisphosphate. ATP + 1-Diphosinositol pentakisphosphate <=> ADP + 1D-myo-Inositol 1,5-bis(diphosphate) 2,3,4,6-tetrakisphosphate (R10548, EC 2.7.4.21). Catalysed by inositol-hexakisphosphate 5-kinase: Ip6k (109422366), 109424462.
- Phytic acid <=> 5-PP-InsP5. ATP + Phytic acid <=> ADP + 5-PP-InsP5 (R09087, EC 2.7.4.21). Catalysed by inositol-hexakisphosphate 5-kinase: Ip6k, 109424462.
- 5-PP-InsP5 <=> 1D-myo-Inositol 1,5-bis(diphosphate) 2,3,4,6-tetrakisphosphate. ATP + 5-PP-InsP5 <=> ADP + 1D-myo-Inositol 1,5-bis(diphosphate) 2,3,4,6-tetrakisphosphate (R08964, EC 2.7.4.24). Catalysed by inositol-hexakisphosphate/diphosphoinositol-pentakisphosphate 1-kinase: 109427426, 115253813.
- 1-Acylglycerol <=> 1-Acyl-sn-glycerol 3-phosphate. ATP + 1-Acylglycerol <=> ADP + 1-Acyl-sn-glycerol 3-phosphate (R02757, EC 2.7.1.94). Catalysed by acylglycerol kinase: Mulk (109409700).
- 1-Acylglycerol <=> 1,2-Diacyl-sn-glycerol. Acyl-CoA + 1-Acylglycerol <=> CoA + 1,2-Diacyl-sn-glycerol (R03755, EC 2.3.1.22). Catalysed by 2-acylglycerol O-acyltransferase 2: 109403232.
- 1-Acylglycerol <=> 1,2-Diacyl-sn-glycerol. 2,3-Dehydroacyl-CoA + 1-Acylglycerol <=> CoA + 1,2-Diacyl-sn-glycerol (R03756, EC 2.3.1.22). Catalysed by 2-acylglycerol O-acyltransferase 2: 109403232.
- Globotriaosylceramide <=> Globoside. H2O + Globoside <=> N-Acetyl-D-galactosamine + Globotriaosylceramide (R05963, EC 3.2.1.52). Catalysed by hexosaminidase: Hexo1, 109417270, Hexo2, 115264185.
- Globoside <=> IV4-alpha-Gal-Gb4Cer. UDP-D-galactose + Globoside <=> UDP + IV4-alpha-Gal-Gb4Cer (R11376, EC 2.4.1.228). Catalysed by lactosylceramide 4-alpha-galactosyltransferase: 109402519, 109427936.
- NORint <=> NOR2 antigen. UDP-D-galactose + NORint <=> UDP + NOR2 antigen (R11377, EC 2.4.1.228). Catalysed by lactosylceramide 4-alpha-galactosyltransferase: 109402519, 109427936.
- GM2 <=> GM1. GM1 + H2O <=> GM2 + D-Galactose (R06010, EC 3.2.1.23). Catalysed by beta-galactosidase: 109412094, 109412097, 109427342, 109427354.
- GM3 <=> GM2. GM2 + H2O <=> GM3 + N-Acetyl-D-galactosamine (R06004, EC 3.2.1.52). Catalysed by hexosaminidase: Hexo1, 109417270, Hexo2, 115264185.
- Phosphatidylethanolamine <=> Phosphatidate. Phosphatidylethanolamine + H2O <=> Ethanolamine + Phosphatidate (R02051, EC 3.1.4.4). Catalysed by phospholipase D3/4: 109404561.
- CDP-diacylglycerol <=> Phosphatidylglycerophosphate. CDP-diacylglycerol + sn-Glycerol 3-phosphate <=> CMP + Phosphatidylglycerophosphate (R01801, EC 2.7.8.5). Catalysed by CDP-diacylglycerol---glycerol-3-phosphate 3-phosphatidyltransferase: PGS1 (109411406), 109621318.
- CDP-diacylglycerol + Phosphatidylglycerol <=> Cardiolipin. Phosphatidylglycerol + CDP-diacylglycerol <=> Cardiolipin + CMP (R02030, EC 2.7.8.41). Catalysed by cardiolipin synthase (CMP-forming): CLS (109403482), 109433655, 115268707, 115269334.
- D-Glucose 6-phosphate <=> D-Glucose. ATP + D-Glucose <=> ADP + D-Glucose 6-phosphate (R00299, EC 2.7.1.1). Catalysed by hexokinase: Hex-A, 109418619.
- D-Glucose 6-phosphate <=> D-Glucose. D-Glucose 6-phosphate + H2O <=> D-Glucose + Orthophosphate (R00303, EC 3.1.3.9). Catalysed by glucose-6-phosphatase: 109425088.
- D-Glucose 6-phosphate <=> D-Fructose 6-phosphate (R00771, EC 5.3.1.9). Catalysed by glucose-6-phosphate isomerase: Pgi.
- D-Glucose 6-phosphate <=> 1D-myo-Inositol 3-phosphate (R07324, EC 5.5.1.4). Catalysed by myo-inositol-1-phosphate synthase: 115260866.
- D-Ornithine <=> 5-Amino-2-oxopentanoic acid. D-Ornithine + H2O + Oxygen <=> 5-Amino-2-oxopentanoic acid + Ammonia + Hydrogen peroxide (R02457, EC 1.4.3.3). Catalysed by D-amino-acid oxidase: 109409546, 109423386, 109423387, Daao2, 115268049.
- Lactosylceramide <=> Glucosylceramide. Lactosylceramide + H2O <=> Glucosylceramide + D-Galactose (R03355, EC 3.2.1.23). Catalysed by beta-galactosidase: 109412094, 109412097, 109427342, 109427354.
- Lactosylceramide sulfate <=> Gangliotriaosylceramide-II3 sulfate. Gangliotriaosylceramide-II3 sulfate + H2O <=> Lactosylceramide sulfate + N-Acetyl-D-galactosamine (R12963, EC 3.2.1.52). Catalysed by hexosaminidase: Hexo1, 109417270, Hexo2, 115264185.
- Glutathione <=> Cys-Gly. Glutathione + H2O <=> Cys-Gly + L-Glutamate (R00494, EC 3.4.19.13). Catalysed by gamma-glutamyltranspeptidase / glutathione hydrolase / leukotriene-C4 hydrolase: 109402225, 109402226, 109416314, 109427668, 109431412, 115267222, 115267223, 115267224, 115267226.
